Lipopolysaccharide biosynthesis in Burkholderia mallei (strain NCTC 10247)
Subsystem of Path2Models BMID000000140227, a genome-scale metabolic model of Burkholderia mallei (strain NCTC 10247). It holds 20 reactions and 32 genes.
The model assigns no subsystems; reactions are grouped by the KEGG pathway of their KEGG reaction, so a group may be only a fragment of its pathway. Arrows are two-way because the pipeline did not curate directions.

- sedoheptulose 7-phosphate(2-) <-> D-glycero-beta-D-manno-heptose 7-phosphate in the intracellular. D-glycero-beta-D-manno-heptose-7-phosphate aldose-ketose-isomerase (EC 5.3.1.28), encoded by BMA10247_2173 or BMA10247_3177.
- D-glycero-beta-D-manno-heptose 1,7-bisphosphate + H2O <-> D-glycero-beta-D-manno-heptose 1-phosphate + phosphate in the intracellular. D-glycero-beta-D-manno-heptose 1,7-bisphosphate 7-phosphohydrolase (EC 3.1.3.82), encoded by BMA10247_2171 or BMA10247_2429 or MetaCyc_GH97_2420_MONOMER.
- H(+) + D-glycero-beta-D-manno-heptose 1-phosphate + ATP <-> diphosphate(3-) + ADP-D-glycero-D-manno-heptose(2-) in the intracellular. ATP:D-glycero-beta-D-manno-heptose 1-phosphate adenylyltransferase (EC 2.7.7.70), encoded by MetaCyc_GH97_207_MONOMER.
- ADP-D-glycero-D-manno-heptose(2-) <-> ADP-L-glycero-beta-D-manno-heptose in the intracellular. ADP-D-glycero-D-manno-heptose 6-epimerase (EC 5.1.3.20), encoded by BMA10247_0208 or MetaCyc_GH97_208_MONOMER.
- H(+) + diphosphate(3-) + CMP-3-deoxy-D-manno-octulosonate <-> CTP(3-) + 3-deoxy-D-manno-octulosonate in the intracellular. CTP:3-deoxy-D-manno-octulosonate cytidylyltransferase (EC 2.7.7.38), encoded by BMA10247_2153 or MetaCyc_GH97_2144_MONOMER.
- phosphate + 3-deoxy-D-manno-octulosonate <-> 8-phosphonato-3-deoxy-D-manno-oct-2-ulosonate(3-) + H2O in the intracellular. 3-Deoxy-D-manno-octulosonate-8-phosphate 8-phosphohydrolase (EC 3.1.3.45), encoded by BMA10247_2946 or MetaCyc_GH97_2936_MONOMER.
- D-arabinose 5-phosphate + H2O + phosphoenolpyruvate <-> 8-phosphonato-3-deoxy-D-manno-oct-2-ulosonate(3-) + phosphate in the intracellular. phosphoenolpyruvate:D-arabinose-5-phosphate C-(1-carboxyvinyl)transferase (phosphate-hydrolysing, 2-carboxy-2-oxoethyl-forming) (EC 2.5.1.55, 4.1.2.16), encoded by BMA10247_1467 or MetaCyc_GH97_1461_MONOMER.
- H(+) + D-glycero-alpha-D-manno-heptose 1-phosphate + GTP <-> diphosphate(3-) + GDP-D-glycero-alpha-D-manno-heptose in the intracellular. GTP:D-glycero-alpha-D-manno-heptose 1-phosphate guanylyltransferase (EC 2.7.7.71), encoded by BMA10247_2172.
- (KDO)2-(lauroyl)-lipid IVA + holo-[acyl-carrier protein] <-> a dodecanoyl-[acp] + (KDO)2-lipid IVA in the intracellular. R05146 (EC 2.3.1.-), encoded by BMA10247_3425 or MetaCyc_GH97_3409_MONOMER.
- H(+) + CMP + (KDO)2-lipid IVA <-> (KDO)-lipid IVA + CMP-3-deoxy-D-manno-octulosonate in the intracellular. CMP-3-deoxy-D-manno-oct-2-ulosonate:(KDO)-lipid IVA 3-deoxy-D-manno-oct-2-ulosonate transferase (EC 2.4.99.13), encoded by BMA10247_2061 or MetaCyc_GH97_2052_MONOMER.
- H(+) + (KDO)-lipid IVA + CMP <-> lipid IVA(4-) + CMP-3-deoxy-D-manno-octulosonate in the intracellular. CMP-3-deoxy-D-manno-oct-2-ulosonate:lipid IVA 3-deoxy-D-manno-oct-2-ulosonate transferase (EC 2.4.99.12), encoded by BMA10247_2061 or MetaCyc_GH97_2052_MONOMER.
- H(+) + lipid IVA(4-) + ADP <-> lipid A disaccharide + ATP in the intracellular. ATP:2,3,2',3'-tetrakis(3-hydroxytetradecanoyl)-D-glucosaminyl-beta-D-1,6-glucosaminyl-alpha-phosphate 4-O'-phosphotransferase (EC 2.7.1.130), encoded by BMA10247_2151 or MetaCyc_GH97_2142_MONOMER.
- H(+) + lipid A disaccharide + UDP <-> UDP-2,3-bis(3-hydroxytetradecanoyl)-D-glucosamine(2-) + lipid X(2-) in the intracellular. UDP-2,3-bis(3-hydroxytetradecanoyl)glucosamine:2,3-bis-(3-hydroxytetradecanoyl)-alpha-D-glucosaminyl-1-phosphate 2,3-bis(3-hydroxytetradecanoyl)-glucosaminyltransferase (EC 2.4.1.182), encoded by BMA10247_1314 or MetaCyc_GH97_1311_MONOMER.
- 2 H(+) + lipid X(2-) + UMP(2-) <-> UDP-2,3-bis(3-hydroxytetradecanoyl)-D-glucosamine(2-) + H2O in the intracellular. UDP-2,3-bis[(3R)-3-hydroxymyristoyl]-alpha-D-glucosamine 2,3-bis[(3R)-3-hydroxymyristoyl]-beta-D-glucosaminyl 1-phosphate phosphohydrolase (EC 3.6.1.54), encoded by BMA10247_1436 or MetaCyc_GH97_1431_MONOMER.
- UDP-2,3-bis(3-hydroxytetradecanoyl)-D-glucosamine(2-) + holo-[acyl-carrier protein] <-> (3R)-3-Hydroxytetradecanoyl-[acyl-carrier protein] + UDP-3-O-[(3R)-3-hydroxytetradecanoyl]-D-glucosamine(1-) in the intracellular. (3R)-3-hydroxymyristoyl-[acyl-carrier protein]:UDP-3-O-[(3R)-3-hydroxymyristoyl]-alpha-D-glucosamine N-acetyltransferase (EC 2.3.1.191), encoded by BMA10247_1317.
- UDP-3-O-[(3R)-3-hydroxytetradecanoyl]-N-acetyl-alpha-D-glucosamine + holo-[acyl-carrier protein] <-> (3R)-3-Hydroxytetradecanoyl-[acyl-carrier protein] + UDP-N-acetyl-alpha-D-glucosamine(2-) in the intracellular. (R)-3-Hydroxytetradecanoly-[acyl-carrier-protein]:UDP-N-acetyl-glucosamine 3-O-(3-hydroxytetradecanoyl)transferase (EC 2.3.1.129), encoded by BMA10247_1315.
- H2O + UDP-3-O-[(3R)-3-hydroxytetradecanoyl]-N-acetyl-alpha-D-glucosamine <-> UDP-3-O-[(3R)-3-hydroxytetradecanoyl]-D-glucosamine(1-) + acetate in the intracellular. UDP-3-O-[(3R)-3-hydroxymyristoyl]-N-acetylglucosamine amidohydrolase (EC 3.5.1.108), encoded by BMA10247_2165 or BMA10247_3240 or MetaCyc_GH97_2156_MONOMER or MetaCyc_GH97_3226_MONOMER.
- H(+) + D-glycero-alpha-D-manno-heptose 1,7-bisphosphate + ADP <-> ATP + D-glycero-alpha-D-manno-heptose 7-phosphate in the intracellular. ATP:D-glycero-alpha-D-manno-heptose 7-phosphate 1-phosphotransferase (EC 2.7.1.168), encoded by BMA10247_2174.
- sedoheptulose 7-phosphate(2-) <-> D-glycero-alpha-D-manno-heptose 7-phosphate in the intracellular. D-glycero-alpha-D-manno-heptose 7-phosphate aldose-ketose-isomerase (EC 5.3.1.28), encoded by BMA10247_2173 or BMA10247_3177.
- H2O + D-glycero-alpha-D-manno-heptose 1,7-bisphosphate <-> D-glycero-alpha-D-manno-heptose 1-phosphate + phosphate in the intracellular. D-glycero-alpha-D-manno-heptose 1,7-bisphosphate 7-phosphohydrolase (EC 3.1.3.83), encoded by BMA10247_2171 or BMA10247_2429.

Genes: BMA10247_2153, MetaCyc_GH97_2144_MONOMER, BMA10247_2946, MetaCyc_GH97_2936_MONOMER, BMA10247_2151, MetaCyc_GH97_2142_MONOMER, BMA10247_1314, MetaCyc_GH97_1311_MONOMER, BMA10247_2173, BMA10247_3177, BMA10247_2171, BMA10247_2429, MetaCyc_GH97_2420_MONOMER, BMA10247_3425, MetaCyc_GH97_3409_MONOMER, BMA10247_2061, MetaCyc_GH97_2052_MONOMER, BMA10247_0208, MetaCyc_GH97_208_MONOMER, BMA10247_1436, MetaCyc_GH97_1431_MONOMER, BMA10247_1467, MetaCyc_GH97_1461_MONOMER, BMA10247_1317, BMA10247_2165, BMA10247_3240, MetaCyc_GH97_2156_MONOMER, MetaCyc_GH97_3226_MONOMER, BMA10247_1315, BMA10247_2174, BMA10247_2172, MetaCyc_GH97_207_MONOMER